One subsystem of SRR9222310.asm1 (Gibbons-Lab/2021_microbiome_course_data), a genome-scale metabolic model of an organism or community that the file does not name: 4 reactions and 5 genes.
The model file names no subsystems; reactions are grouped by the subsystem or pathway that their identifiers have in BiGG, VMH, KEGG or MetaCyc, so a group may be only a fragment of its pathway.

reaction | equation | compartment | EC | gene rule | PMID
Anthranilate synthase 2 | Chorismate + Ammonium => Anthranilate + H2O + H+ + Pyruvate | cytosol | 4.1.3.27 | k141_54_121 or k141_54_122 or (k141_54_121 and k141_54_122) | -
L-Arogenate hydro-lyase | L-Arogenate => CO2 + H2O + L-Phenylalanine | cytosol | 4.2.1.51, 4.2.1.91 | k141_68_262 or k141_68_486 | -
Quinate dehydrogenase  NADP | NADP+ + Quinate <=> 3-Dehydroquinate + H+ + NADPH | cytosol | - | k141_68_254 | -
SKDH_1 | 3-Dehydroshikimate + H+ + NADH => NAD+ + Shikimate | cytosol | - | k141_68_254 | -

Genes: k141_54_121, k141_54_122, k141_68_262, k141_68_486, k141_68_254

Subsystem: Phenylalanine, tyrosine and tryptophan biosynthesis